A KEGG organism pathway
Organism: Pseudomonas sp. NBB (Prokaryotes > Bacteria > other Gammaproteobacteria > Pseudomonas)
Genes are placed on KEGG's reference pathway by orthology. The organism may not use every step.
Only part of this genome's gene assignments is listed here.

## Reactions
* 3-Hydroxyanthranilate => Cinnavalininate. 2 3-Hydroxyanthranilate + 4 Oxygen <=> Cinnavalininate + 2 Superoxide + 2 Hydrogen peroxide + 2 H+ (R02670, EC 1.11.1.21). Catalysed by catalase-peroxidase: katG (NY023_16580).
* 2-Oxoadipate => Glutaryl-CoA. 2-Oxoadipate + CoA + NAD+ <=> Glutaryl-CoA + CO2 + NADH + H+ (R01933, EC 1.2.1.-). Catalysed by dihydrolipoyl dehydrogenase: lpdA (NY023_18835), lpdA (NY023_19990), lpdA (NY023_27260); 2-oxoglutarate dehydrogenase E2 component (dihydrolipoamide succinyltransferase): odhB (NY023_18840).
* Crotonoyl-CoA => (S)-3-Hydroxybutanoyl-CoA. (S)-3-Hydroxybutanoyl-CoA <=> Crotonoyl-CoA + H2O (R03026, EC 4.2.1.17). Catalysed by 3-hydroxyacyl-CoA dehydrogenase / enoyl-CoA hydratase / 3-hydroxybutyryl-CoA epimerase / enoyl-CoA isomerase: fadB (NY023_08880).
* (S)-3-Hydroxybutanoyl-CoA => Acetoacetyl-CoA. (S)-3-Hydroxybutanoyl-CoA + NAD+ <=> Acetoacetyl-CoA + NADH + H+ (R01975, EC 1.1.1.35). Catalysed by 3-hydroxyacyl-CoA dehydrogenase / enoyl-CoA hydratase / 3-hydroxybutyryl-CoA epimerase / enoyl-CoA isomerase: fadB.

The pathway described above: Tryptophan metabolism - Pseudomonas sp. NBB
KEGG pathway psnd00380
Class: Metabolism > Amino acid metabolism
